blankName (saracardoso/Metabolic_Models): Glycerolipid metabolism
Organism: Homo sapiens
74 reactions and 66 genes.

1. MAR00453, EC 1.1.1.1, 1.1.1.2, 1.1.1.21, 1.1.1.72
   glyceraldehyde + H+ + NADPH <=> glycerol + NADP+  (cytosol)
   Genes: AKR1B1 or AKR1A1 or ADH6 or ADH1A or ADH7 or ADH1B or ADH5 or AKR1B10 or ADH4 or ADH1C
   Evidence: PMID 11716357, 6753936, 6815419, 8916913, 9693960
   KEGG R01041; MetaNetX MNXR95711

2. MAR00456, EC 1.2.1.3
   glyceraldehyde + H2O + NAD+ => glycerate + 2 H+ + NADH  (cytosol)
   Genes: ALDH3A2 or ALDH2 or ALDH1B1 or ALDH9A1 or ALDH7A1
   Evidence: PMID 12705826, 170276, 6189823, 6285247, 8155713
   KEGG R01752; MetaNetX MNXR100310 Closed in the default model.

3. MAR00458, EC 1.1.1.1, 1.1.1.2, 1.1.1.21, 1.1.1.72
   glycerol + NADP+ => glyceraldehyde + H+ + NADPH  (mitochondria)
   Genes: AKR1B1 or AKR1A1 or ADH6 or ADH1A or ADH7 or ADH1B or ADH5 or AKR1B10 or ADH4 or ADH1C
   Evidence: PMID 11716357, 6753936, 6815419, 8916913, 9693960
   KEGG R01041; MetaNetX MNXR95711

4. MAR00459, EC 1.2.1.3
   glyceraldehyde + H2O + NAD+ => glycerate + 2 H+ + NADH  (mitochondria)
   Genes: ALDH3A2 or ALDH2 or ALDH1B1 or ALDH9A1 or ALDH7A1
   Evidence: PMID 12705826, 170276, 6189823, 6285247, 8155713
   KEGG R01752; MetaNetX MNXR100310

5. MAR00486, EC 2.3.1.15
   lauroyl-CoA + sn-glycerol-3-phosphate => 1-acylglycerol-3P-laur + CoA  (cytosol)
   Genes: GPAM or GPAT3 or GPAT4 or GPAT2
   Evidence: PMID 12573444, 17170135, 17389595

6. MAR00487, EC 2.3.1.15
   sn-glycerol-3-phosphate + tridecanoyl-CoA => 1-acylglycerol-3P-tridec + CoA  (cytosol)
   Genes: GPAM or GPAT3 or GPAT4 or GPAT2
   Evidence: PMID 12573444, 17170135, 17389595

7. MAR00488, EC 2.3.1.15
   myristoyl-CoA + sn-glycerol-3-phosphate => 1-acylglycerol-3P-myrist + CoA  (cytosol)
   Genes: GPAM or GPAT3 or GPAT4 or GPAT2
   Evidence: PMID 12573444, 17170135, 17389595

8. MAR00489, EC 2.3.1.15
   (9E)-tetradecenoyl-CoA + sn-glycerol-3-phosphate => 1-acylglycerol-3P-9-tetrade + CoA  (cytosol)
   Genes: GPAM or GPAT3 or GPAT4 or GPAT2
   Evidence: PMID 12573444, 17170135, 17389595

9. MAR00490, EC 2.3.1.15
   (7Z)-tetradecenoyl-CoA + sn-glycerol-3-phosphate => 1-acylglycerol-3P-7-tetrade + CoA  (cytosol)
   Genes: GPAM or GPAT3 or GPAT4 or GPAT2
   Evidence: PMID 12573444, 17170135, 17389595

10. MAR00491, EC 2.3.1.15
   5-tetradecenoyl-CoA + sn-glycerol-3-phosphate => 1-acylglycerol-3P-5-tetrade + CoA  (cytosol)
   Genes: GPAM or GPAT3 or GPAT4 or GPAT2
   Evidence: PMID 12573444, 17170135, 17389595

11. MAR00492, EC 2.3.1.15
   pentadecanoyl-CoA + sn-glycerol-3-phosphate => 1-acylglycerol-3P-pentade + CoA  (cytosol)
   Genes: GPAM or GPAT3 or GPAT4 or GPAT2
   Evidence: PMID 12573444, 17170135, 17389595

12. MAR00493, EC 2.3.1.15
   palmitoyl-CoA + sn-glycerol-3-phosphate => 1-acylglycerol-3P-palm + CoA  (cytosol)
   Genes: GPAM or GPAT3 or GPAT4 or GPAT2
   Evidence: PMID 12573444, 17170135, 17389595

13. MAR00494, EC 2.3.1.15
   palmitoleoyl-CoA + sn-glycerol-3-phosphate => 1-acylglycerol-3P-palmn + CoA  (cytosol)
   Genes: GPAM or GPAT3 or GPAT4 or GPAT2
   Evidence: PMID 12573444, 17170135, 17389595 Closed in the default model.

14. MAR00495, EC 2.3.1.15
   7-hexadecenoyl-CoA + sn-glycerol-3-phosphate => 1-acylglycerol-3P-7-hexade + CoA  (cytosol)
   Genes: GPAM or GPAT3 or GPAT4 or GPAT2
   Evidence: PMID 12573444, 17170135, 17389595

15. MAR00496, EC 2.3.1.15
   heptadecanoyl-CoA + sn-glycerol-3-phosphate => 1-acylglycerol-3P-heptade + CoA  (cytosol)
   Genes: GPAM or GPAT3 or GPAT4 or GPAT2
   Evidence: PMID 12573444, 17170135, 17389595

16. MAR00497, EC 2.3.1.15
   (10Z)-heptadecenoyl-CoA + sn-glycerol-3-phosphate => 1-acylglycerol-3P-10-heptade + CoA  (cytosol)
   Genes: GPAM or GPAT3 or GPAT4 or GPAT2
   Evidence: PMID 12573444, 17170135, 17389595

17. MAR00498, EC 2.3.1.15
   9-heptadecenoyl-CoA + sn-glycerol-3-phosphate => 1-acylglycerol-3P-9-heptade + CoA  (cytosol)
   Genes: GPAM or GPAT3 or GPAT4 or GPAT2
   Evidence: PMID 12573444, 17170135, 17389595

18. MAR00499, EC 2.3.1.15
   sn-glycerol-3-phosphate + stearoyl-CoA => 1-acylglycerol-3P-stea + CoA  (cytosol)
   Genes: GPAM or GPAT3 or GPAT4 or GPAT2
   Evidence: PMID 12573444, 17170135, 17389595

19. MAR00500, EC 2.3.1.15
   (13Z)-octadecenoyl-CoA + sn-glycerol-3-phosphate => 1-acylglycerol-3P-13-octade + CoA  (cytosol)
   Genes: GPAM or GPAT3 or GPAT4 or GPAT2
   Evidence: PMID 12573444, 17170135, 17389595

20. MAR00501, EC 2.3.1.15
   cis-vaccenoyl-CoA + sn-glycerol-3-phosphate => 1-acylglycerol-3P-cis-vac + CoA  (cytosol)
   Genes: GPAM or GPAT3 or GPAT4 or GPAT2
   Evidence: PMID 12573444, 17170135, 17389595

21. MAR00502, EC 2.3.1.15
   oleoyl-CoA + sn-glycerol-3-phosphate => 1-acylglycerol-3P-ol + CoA  (cytosol)
   Genes: GPAM or GPAT3 or GPAT4 or GPAT2
   Evidence: PMID 12573444, 17170135, 17389595

22. MAR00503, EC 2.3.1.15
   (9E)-octadecenoyl-CoA + sn-glycerol-3-phosphate => 1-acylglycerol-3P-9-octade + CoA  (cytosol)
   Genes: GPAM or GPAT3 or GPAT4 or GPAT2
   Evidence: PMID 12573444, 17170135, 17389595

23. MAR00504, EC 2.3.1.15
   (7Z)-octadecenoyl-CoA + sn-glycerol-3-phosphate => 1-acylglycerol-3P-7-octade + CoA  (cytosol)
   Genes: GPAM or GPAT3 or GPAT4 or GPAT2
   Evidence: PMID 12573444, 17170135, 17389595

24. MAR00505, EC 2.3.1.15
   (6Z,9Z)-octadecadienoyl-CoA + sn-glycerol-3-phosphate => 1-acylglycerol-3P-6,9-octa + CoA  (cytosol)
   Genes: GPAM or GPAT3 or GPAT4 or GPAT2
   Evidence: PMID 12573444, 17170135, 17389595

25. MAR00506, EC 2.3.1.15
   nonadecanoyl-CoA + sn-glycerol-3-phosphate => 1-acylglycerol-3P-nanode + CoA  (cytosol)
   Genes: GPAM or GPAT3 or GPAT4 or GPAT2

26. MAR00507, EC 2.3.1.15
   eicosanoyl-CoA + sn-glycerol-3-phosphate => 1-acylglycerol-3P-eico + CoA  (cytosol)
   Genes: GPAM or GPAT3 or GPAT4 or GPAT2
   Evidence: PMID 12573444, 17170135, 17389595

27. MAR00508, EC 2.3.1.15
   (13Z)-eicosenoyl-CoA + sn-glycerol-3-phosphate => 1-acylglycerol-3P-13-eicose + CoA  (cytosol)
   Genes: GPAM or GPAT3 or GPAT4 or GPAT2
   Evidence: PMID 12573444, 17170135, 17389595

28. MAR00509, EC 2.3.1.15
   (11Z)-eicosenoyl-CoA + sn-glycerol-3-phosphate => 1-acylglycerol-3P-11-eico + CoA  (cytosol)
   Genes: GPAM or GPAT3 or GPAT4 or GPAT2
   Evidence: PMID 12573444, 17170135, 17389595

29. MAR00510, EC 2.3.1.15
   9-eicosenoyl-CoA + sn-glycerol-3-phosphate => 1-acylglycerol-3P-9-eicose + CoA  (cytosol)
   Genes: GPAM or GPAT3 or GPAT4 or GPAT2
   Evidence: PMID 12573444, 17170135, 17389595

30. MAR00511, EC 2.3.1.15
   (8Z,11Z)-eicosadienoyl-CoA + sn-glycerol-3-phosphate => 1-acylglycerol-3P-8,11-eico + CoA  (cytosol)
   Genes: GPAM or GPAT3 or GPAT4 or GPAT2
   Evidence: PMID 12573444, 17170135, 17389595

31. MAR00512, EC 2.3.1.15
   (5Z,8Z,11Z)-eicosatrienoyl-CoA + sn-glycerol-3-phosphate => 1-acylglycerol-3P-5,8,11-eico + CoA  (cytosol)
   Genes: GPAM or GPAT3 or GPAT4 or GPAT2
   Evidence: PMID 12573444, 17170135, 17389595

32. MAR00513, EC 2.3.1.15
   heneicosanoyl-CoA + sn-glycerol-3-phosphate => 1-acylglycerol-3P-heneico + CoA  (cytosol)
   Genes: GPAM or GPAT3 or GPAT4 or GPAT2

33. MAR00514, EC 2.3.1.15
   docosanoyl-CoA + sn-glycerol-3-phosphate => 1-acylglycerol-3P-docosa + CoA  (cytosol)
   Genes: GPAM or GPAT3 or GPAT4 or GPAT2
   Evidence: PMID 12573444, 17170135, 17389595

34. MAR00515, EC 2.3.1.15
   (13Z)-docosenoyl-CoA + sn-glycerol-3-phosphate => 1-acylglycerol-3P-13-docose + CoA  (cytosol)
   Genes: GPAM or GPAT3 or GPAT4 or GPAT2
   Evidence: PMID 12573444, 17170135, 17389595

35. MAR00516, EC 2.3.1.15
   (11Z)-docosenoyl-CoA + sn-glycerol-3-phosphate => 1-acylglycerol-3P-11-docose + CoA  (cytosol)
   Genes: GPAM or GPAT3 or GPAT4 or GPAT2
   Evidence: PMID 12573444, 17170135, 17389595

36. MAR00517, EC 2.3.1.15
   sn-glycerol-3-phosphate + tricosanoyl-CoA => 1-acylglycerol-3P-trico + CoA  (cytosol)
   Genes: GPAM or GPAT3 or GPAT4 or GPAT2
   Evidence: PMID 12573444, 17170135, 17389595

37. MAR00518, EC 2.3.1.15
   sn-glycerol-3-phosphate + tetracosanoyl-CoA => 1-acylglycerol-3P-tetraco + CoA  (cytosol)
   Genes: GPAM or GPAT3 or GPAT4 or GPAT2
   Evidence: PMID 12573444, 17170135, 17389595

38. MAR00519, EC 2.3.1.15
   (15Z)-tetracosenoyl-CoA + sn-glycerol-3-phosphate => 1-acylglycerol-3P-15-tetra + CoA  (cytosol)
   Genes: GPAM or GPAT3 or GPAT4 or GPAT2
   Evidence: PMID 12573444, 17170135, 17389595

39. MAR00520, EC 2.3.1.15
   hexacosanoyl-CoA + sn-glycerol-3-phosphate => 1-acylglycerol-3P-hexacosa + CoA  (cytosol)
   Genes: GPAM or GPAT3 or GPAT4 or GPAT2
   Evidence: PMID 12573444, 17170135, 17389595

40. MAR00521, EC 2.3.1.15
   hexacosenoyl-CoA + sn-glycerol-3-phosphate => 1-acylglycerol-3P-hexecose + CoA  (cytosol)
   Genes: GPAM or GPAT3 or GPAT4 or GPAT2
   Evidence: PMID 12573444, 17170135, 17389595

41. MAR00522, EC 2.3.1.15
   linolenoyl-CoA + sn-glycerol-3-phosphate => 1-acylglycerol-3P-linolen + CoA  (cytosol)
   Genes: GPAM or GPAT3 or GPAT4 or GPAT2
   Evidence: PMID 12573444, 17170135, 17389595

42. MAR00523, EC 2.3.1.15
   (6Z,9Z,12Z,15Z)-octadecatetraenoyl-CoA + sn-glycerol-3-phosphate => 1-acylglycerol-3P-6,9,12,15-octa + CoA  (cytosol)
   Genes: GPAM or GPAT3 or GPAT4 or GPAT2
   Evidence: PMID 12573444, 17170135, 17389595

43. MAR00524, EC 2.3.1.15
   (8Z,11Z,14Z,17Z)-eicosatetraenoyl-CoA + sn-glycerol-3-phosphate => 1-acylglycerol-3P-8,11,14,17-eico + CoA  (cytosol)
   Genes: GPAM or GPAT3 or GPAT4 or GPAT2
   Evidence: PMID 12573444, 17170135, 17389595

44. MAR00525, EC 2.3.1.15
   (5Z,8Z,11Z,14Z,17Z)-eicosapentaenoyl-CoA + sn-glycerol-3-phosphate => 1-acylglycerol-3P-5,8,11,14,17-eico + CoA  (cytosol)
   Genes: GPAM or GPAT3 or GPAT4 or GPAT2
   Evidence: PMID 12573444, 17170135, 17389595

45. MAR00526, EC 2.3.1.15
   (7Z,10Z,13Z,16Z,19Z)-docosapentaenoyl-CoA + sn-glycerol-3-phosphate => 1-acylglycerol-3P-7,10,13,16,19-docosa + CoA  (cytosol)
   Genes: GPAM or GPAT3 or GPAT4 or GPAT2
   Evidence: PMID 12573444, 17170135, 17389595

46. MAR00527, EC 2.3.1.15
   (9Z,12Z,15Z,18Z,21Z)-tetracosapentaenoyl-CoA + sn-glycerol-3-phosphate => 1-acylglycerol-3P-9,12,15,18,21-tetra + CoA  (cytosol)
   Genes: GPAM or GPAT3 or GPAT4 or GPAT2
   Evidence: PMID 12573444, 17170135, 17389595

47. MAR00528, EC 2.3.1.15
   (6Z,9Z,12Z,15Z,18Z,21Z)-tetracosahexaenoyl-CoA + sn-glycerol-3-phosphate => 1-acylglycerol-3P-6,9,12,15,18,21-tetra + CoA  (cytosol)
   Genes: GPAM or GPAT3 or GPAT4 or GPAT2
   Evidence: PMID 12573444, 17170135, 17389595

48. MAR00529, EC 2.3.1.15
   (4Z,7Z,10Z,13Z,16Z,19Z)-docosahexaenoyl-CoA + sn-glycerol-3-phosphate => 1-acylglycerol-3P-4,7,10,13,16,19-doco + CoA  (cytosol)
   Genes: GPAM or GPAT3 or GPAT4 or GPAT2
   Evidence: PMID 12573444, 17170135, 17389595

49. MAR00530, EC 2.3.1.15
   (11Z,14Z,17Z)-eicosatrienoyl-CoA + sn-glycerol-3-phosphate => 1-acylglycerol-3P-11,14,17-eico + CoA  (cytosol)
   Genes: GPAM or GPAT3 or GPAT4 or GPAT2
   Evidence: PMID 12573444, 17170135, 17389595

50. MAR00531, EC 2.3.1.15
   13,16,19-docosatrienoyl-CoA + sn-glycerol-3-phosphate => 1-acylglycerol-3P-13,16,19-doco + CoA  (cytosol)
   Genes: GPAM or GPAT3 or GPAT4 or GPAT2
   Evidence: PMID 12573444, 17170135, 17389595

51. MAR00532, EC 2.3.1.15
   10,13,16,19-docosatetraenoyl-CoA + sn-glycerol-3-phosphate => 1-acylglycerol-3P-10,13,16,19-doco + CoA  (cytosol)
   Genes: GPAM or GPAT3 or GPAT4 or GPAT2
   Evidence: PMID 12573444, 17170135, 17389595

52. MAR00533, EC 2.3.1.15
   12,15,18,21-tetracosatetraenoyl-CoA + sn-glycerol-3-phosphate => 1-acylglycerol-3P-12,15,18,21-tetra + CoA  (cytosol)
   Genes: GPAM or GPAT3 or GPAT4 or GPAT2
   Evidence: PMID 12573444, 17170135, 17389595

53. MAR00534, EC 2.3.1.15
   linoleoyl-CoA + sn-glycerol-3-phosphate => 1-acylglycerol-3P-lin + CoA  (cytosol)
   Genes: GPAM or GPAT3 or GPAT4 or GPAT2
   Evidence: PMID 12573444, 17170135, 17389595

54. MAR00535, EC 2.3.1.15
   gamma-linolenoyl-CoA + sn-glycerol-3-phosphate => 1-acylglycerol-3P-gamma-lin + CoA  (cytosol)
   Genes: GPAM or GPAT3 or GPAT4 or GPAT2
   Evidence: PMID 12573444, 17170135, 17389595

55. MAR00536, EC 2.3.1.15
   dihomo-gamma-linolenoyl-CoA + sn-glycerol-3-phosphate => 1-acylglycerol-3P-dihomo-gamma + CoA  (cytosol)
   Genes: GPAM or GPAT3 or GPAT4 or GPAT2
   Evidence: PMID 12573444, 17170135, 17389595

56. MAR00537, EC 2.3.1.15
   arachidonyl-CoA + sn-glycerol-3-phosphate => 1-acylglycerol-3P-arach + CoA  (cytosol)
   Genes: GPAM or GPAT3 or GPAT4 or GPAT2
   Evidence: PMID 12573444, 17170135, 17389595

57. MAR00538, EC 2.3.1.15
   (7Z,10Z,13Z,16Z)-docosatetraenoyl-CoA + sn-glycerol-3-phosphate => 1-acylglycerol-3P-7,10,13,16-docosa + CoA  (cytosol)
   Genes: GPAM or GPAT3 or GPAT4 or GPAT2
   Evidence: PMID 12573444, 17170135, 17389595

58. MAR00539, EC 2.3.1.15
   (9Z,12Z,15Z,18Z)-tetracosatetraenoyl-CoA + sn-glycerol-3-phosphate => 1-acylglycerol-3P-9,12,15,18-tetraco + CoA  (cytosol)
   Genes: GPAM or GPAT3 or GPAT4 or GPAT2
   Evidence: PMID 12573444, 17170135, 17389595

59. MAR00540, EC 2.3.1.15
   (6Z,9Z,12Z,15Z,18Z)-tetracosapentaenoyl-CoA + sn-glycerol-3-phosphate => 1-acylglycerol-3P-6,9,12,15,18-tetraco + CoA  (cytosol)
   Genes: GPAM or GPAT3 or GPAT4 or GPAT2
   Evidence: PMID 12573444, 17170135, 17389595

60. MAR00541, EC 2.3.1.15
   (4Z,7Z,10Z,13Z,16Z)-docosapentaenoyl-CoA + sn-glycerol-3-phosphate => 1-acylglycerol-3P-4,7,10,13,16-docosa + CoA  (cytosol)
   Genes: GPAM or GPAT3 or GPAT4 or GPAT2
   Evidence: PMID 12573444, 17170135, 17389595

61. MAR00542, EC 2.3.1.15
   (11Z,14Z)-eicosadienoyl-CoA + sn-glycerol-3-phosphate => 1-acylglycerol-3P-11,14-eicosa + CoA  (cytosol)
   Genes: GPAM or GPAT3 or GPAT4 or GPAT2
   Evidence: PMID 12573444, 17170135, 17389595

62. MAR00543, EC 2.3.1.15
   (13Z,16Z)-docosadienoyl-CoA + sn-glycerol-3-phosphate => 1-acylglycerol-3P-13,16-docosa + CoA  (cytosol)
   Genes: GPAM or GPAT3 or GPAT4 or GPAT2
   Evidence: PMID 12573444, 17170135, 17389595

63. MAR00544, EC 2.3.1.15
   10,13,16-docosatrienoyl-CoA + sn-glycerol-3-phosphate => 1-acylglycerol-3P-10,13,16-docosa + CoA  (cytosol)
   Genes: GPAM or GPAT3 or GPAT4 or GPAT2
   Evidence: PMID 12573444, 17170135, 17389595

64. MAR00673, EC 2.7.1.94
   1-acylglycerol-LD-TG1 pool + ATP => ADP + H+ + 1-acylglycerol-3P pool  (cytosol)
   Genes: AGK
   KEGG R02757; MetaNetX MNXR107708

65. MAR00588, EC 2.3.1.51
   1-acylglycerol-3P pool + acyl-CoA pool => CoA + phosphatidate-LD-TAG pool  (cytosol)
   Genes: ABHD5 or AGPAT4 or MBOAT2 or AGPAT5 or AGPAT3 or AGPAT2 or MBOAT1 or LCLAT1 or AGPAT1
   Evidence: PMID 16620771
   KEGG R02241

66. MAR00596, EC 3.1.3.4
   H2O + phosphatidate-LD-TAG pool => 1,2-diacylglycerol-LD-TAG pool + Pi  (cytosol)
   Genes: PLPP1 or LPIN2 or PLPPR2 or PLPPR4 or PLPPR3 or LPIN3 or LPIN1 or PLPP2 or PLPP5 or PLPP3 or PLPP4
   Evidence: PMID 15258914, 8403799
   KEGG R02239 Closed in the default model.

67. MAR00674, EC 2.7.1.94
   1-acylglycerol-LD-PC pool + ATP => ADP + H+ + 1-acylglycerol-3P pool  (cytosol)
   Genes: AGK
   KEGG R02757

68. MAR00675, EC 2.7.1.94
   1-acylglycerol-LD-PE pool + ATP => ADP + H+ + 1-acylglycerol-3P pool  (cytosol)
   Genes: AGK
   KEGG R02757

69. MAR00676, EC 2.7.1.94
   1-acylglycerol-LD-PS pool + ATP => ADP + H+ + 1-acylglycerol-3P pool  (cytosol)
   Genes: AGK
   KEGG R02757

70. MAR00677, EC 2.7.1.94
   1-acylglycerol-LD-PI pool + ATP => ADP + H+ + 1-acylglycerol-3P pool  (cytosol)
   Genes: AGK
   KEGG R02757

71. MAR00678, EC 2.7.1.94
   1-acylglycerol-LD-SM pool + ATP => ADP + H+ + 1-acylglycerol-3P pool  (cytosol)
   Genes: AGK
   KEGG R02757

72. MAR04296, EC 4.2.3.2
   ethanolamine-phosphate + H2O => acetaldehyde + H+ + NH3 + Pi  (cytosol)
   Genes: ETNPPL
   Evidence: PMID 5498429
   Rhea 17890, 17889; KEGG R00748; MetaNetX MNXR105311 Closed in the default model.

73. MAR04390, EC 3.1.3.1
   DHAP + H2O => glycerone + Pi  (extracellular)
   Genes: ALPL or ALPP or ALPG or ALPI
   Evidence: PMID 1730777, 3042787
   KEGG R01010; MetaNetX MNXR95764 Closed in the default model.

74. MAR05254, EC 3.1.1.4
   H2O + PC-LD pool => 2-lysolecithin pool + H+ + fatty acid pool  (lysosome)
   Genes: PLA2G10 or PLA2G3 or PLA2G4C or PLA2G4A or PLA2G2D or PLA2G12A or PLA2G5 or PLA2G12B or PLA2G2F or PLA2G4D or PLB1 or PLA2G4F or JMJD7-PLA2G4B or PLA2G1B or PLAAT3 or PLA2G6 or PLA2G2C or PLA2G4E or PLA2G2A or PLA2G2E or PLA2G4B
   Evidence: PMID 11275266, 14744027, 7356635
   KEGG R01315 Closed in the default model.

Genes: AKR1B1, AKR1A1, ADH6, ADH1A, ADH7, ADH1B, ADH5, AKR1B10, ADH4, ADH1C, ALDH3A2, ALDH2, ALDH1B1, ALDH9A1, ALDH7A1, GPAM, GPAT3, GPAT4, GPAT2, ABHD5, AGPAT4, MBOAT2, AGPAT5, AGPAT3, AGPAT2, MBOAT1, LCLAT1, AGPAT1, PLPP1, LPIN2, PLPPR2, PLPPR4, PLPPR3, LPIN3, LPIN1, PLPP2, PLPP5, PLPP3, PLPP4, AGK, ETNPPL, ALPL, ALPP, ALPG, ALPI, PLA2G10, PLA2G3, PLA2G4C, PLA2G4A, PLA2G2D, PLA2G12A, PLA2G5, PLA2G12B, PLA2G2F, PLA2G4D, PLB1, PLA2G4F, JMJD7-PLA2G4B, PLA2G1B, PLAAT3, PLA2G6, PLA2G2C, PLA2G4E, PLA2G2A, PLA2G2E, PLA2G4B